AGORA2 Alistipes shahii WAL 8301: NAD metabolism
Organism: Alistipes shahii WAL 8301
17 reactions and 18 genes.

- L-aspartate + H2O + O2 → Hydrogen peroxide + Ammonium + Oxaloacetate in the cytosol. L-aspartate oxidase (EC 1.4.3.16), encoded by g.3099.peg.3149.
- L-aspartate + O2 → Hydrogen peroxide + H+ + Iminoaspartate in the cytosol. L-aspartate oxidase (EC 1.4.3.16), encoded by 717959.3.771.peg.
- Dihydroxyacetone phosphate + Iminoaspartate → 2 H2O + phosphate + quinolinate(2-) in the cytosol. quinolinate synthase (EC 4.1.99.-), encoded by 717959.3.53.peg.
- 2 H+ + 5-Phospho-alpha-D-ribose 1-diphosphate + quinolinate(2-) → CO2 + Nicotinate D-ribonucleotide + Diphosphate in the cytosol. Nicotinate-Nucleotide Diphosphorylase (Carboxylating) (EC 2.4.2.19), encoded by 717959.3.1576.peg.
- ATP + H+ + Nicotinate D-ribonucleotide → Deamino-NAD+ + Diphosphate in the cytosol. Nicotinate-Nucleotide Adenylyltransferase (EC 2.7.7.1, 2.7.7.18), encoded by 717959.3.2274.peg.
- ATP + Deamino-NAD+ + Ammonium → AMP + H+ + NAD+ + Diphosphate in the cytosol. NAD synthase (nh3) (EC 6.3.1.5, 6.3.5.1), encoded by 717959.3.1560.peg or 717959.3.3040.peg.
- ATP + Deamino-NAD+ + L-glutamine + H2O → AMP + L-glutamate + H+ + NAD+ + Diphosphate in the cytosol. NAD Synthase (Glutamine-Hydrolysing) (EC 6.3.5.1), encoded by g.3099.peg.2488 or g.3099.peg.517.
- 5,6-Dimethylbenzimidazole + Nicotinate D-ribonucleotide → N1-(5-Phospho-alpha-D-ribosyl)-5,6-dimethylbenzimidazole + H+ + Nicotinate in the cytosol. Nicotinate-nucleotide dimethylbenzimidazole phosphoribosyltransferase (EC 2.4.2.21), no gene assigned.
- H+ + Nicotinate + alpha-D-Ribose 1-phosphate ⇌ Nicotinate D-ribonucleoside + phosphate in the cytosol. nucleotide phosphatase (EC 2.4.2.1), encoded by g.3099.peg.1438 or g.3099.peg.2760.
- ATP + Nicotinate D-ribonucleoside → ADP + H+ + Nicotinate D-ribonucleotide in the cytosol. Nicotinate D-Ribonucleoside Kinase (EC 2.7.1.173), no gene assigned.
- H2O + Nicotinate D-ribonucleotide → Nicotinate D-ribonucleoside + phosphate in the cytosol. Nicotinate D-Ribonucleotide Phosphohydrolase (EC 3.1.3.-, 3.1.3.5), encoded by g.3099.peg.2819.
- L-aspartate + FMN → Reduced FMN + H+ + Iminoaspartate in the cytosol. L-aspartate oxidase (EC 1.4.3.16), encoded by 717959.3.peg.771.
- ATP + NAD+ → ADP + H+ + NADP+ in the cytosol. NAD Kinase (EC 2.7.1.23), encoded by g.3099.peg.2125.
- dTTP + NAD+ → dTDP + H+ + NADP+ in the cytosol. NAD kinase (dTTP) (EC 2.7.1.23), encoded by g.3099.peg.2125.
- ATP + H+ + NMN → NAD+ + Diphosphate in the cytosol. nicotinamide-nucleotide adenylyltransferase (EC 2.7.7.1, 2.7.7.18), encoded by g.3099.peg.757 or g.3099.peg.1420.
- ADP + H+ + NMN → ATP + N-Ribosylnicotinamide in the cytosol. NMN phosphatase (EC 3.1.3.2), encoded by g.3099.peg.818 or g.3099.peg.1309.
- phosphate + N-Ribosylnicotinamide ⇌ H+ + Nicotinamide + alpha-D-Ribose 1-phosphate in the cytosol. Purine-Nucleoside Phosphorylase (EC 2.4.2.-, 2.4.2.1), encoded by g.3099.peg.1438 or g.3099.peg.2760.